One subsystem of SRR9220428.asm1 (Gibbons-Lab/2021_microbiome_course_data), a genome-scale metabolic model of an organism or community that the file does not name: 282 reactions and 11 genes (part 1 of 2).
The model file names no subsystems; reactions are grouped by the subsystem or pathway that their identifiers have in BiGG, VMH, KEGG or MetaCyc, so a group may be only a fragment of its pathway.

1. (R)-Propane-1,2-diol transport via diffusion (extracellular to periplasm)
   (R)-Propane-1,2-diol [extracellular space] <-> (R)-Propane-1,2-diol [periplasm]
   Genes: k141_101_9 or k141_121_21 or k141_81_5 or k141_9_166

2. (S)-Propane-1,2-diol transport via diffusion (extracellular to periplasm)
   (S)-Propane-1,2-diol [extracellular space] <-> (S)-Propane-1,2-diol [periplasm]
   Genes: k141_101_9 or k141_121_21 or k141_81_5 or k141_9_166

3. 23cAMP transport via diffusion (extracellular to periplasm)
   2',3'-Cyclic AMP [extracellular space] <-> 2',3'-Cyclic AMP [periplasm]
   Genes: k141_101_9 or k141_121_21 or k141_81_5 or k141_9_166

4. 23cCMP transport via diffusion (extracellular to periplasm)
   2',3'-Cyclic CMP [extracellular space] <-> 2',3'-Cyclic CMP [periplasm]
   Genes: k141_101_9 or k141_121_21 or k141_81_5 or k141_9_166

5. 23cGMP transport via diffusion (extracellular to periplasm)
   2',3'-Cyclic GMP [extracellular space] <-> 2',3'-Cyclic GMP [periplasm]
   Genes: k141_101_9 or k141_121_21 or k141_81_5 or k141_9_166

6. 23cUMP transport via diffusion (extracellular to periplasm)
   2',3'-Cyclic UMP [extracellular space] <-> 2',3'-Cyclic UMP [periplasm]
   Genes: k141_101_9 or k141_121_21 or k141_81_5 or k141_9_166

7. 2,3-diaminopropionate transport via diffusion
   2,3-diaminopropionate [extracellular space] <-> 2,3-diaminopropionate [periplasm]
   Genes: k141_101_9 or k141_121_21 or k141_81_5 or k141_9_166

8. Meso-2,6-Diaminoheptanedioate transport via diffusion (extracellular to periplasm)
   Meso-2,6-Diaminoheptanedioate [extracellular space] <-> Meso-2,6-Diaminoheptanedioate [periplasm]
   Genes: k141_101_9 or k141_121_21 or k141_81_5 or k141_9_166

9. D Glycerate 2 phosphate transport via diffusion extracellular to periplasm
   D-Glycerate 2-phosphate [extracellular space] <-> D-Glycerate 2-phosphate [periplasm]
   Genes: k141_101_9 or k141_121_21 or k141_81_5 or k141_9_166

10. Dihydroxyphenylacetaldehyde transport via diffusion (extracellular to periplasm)
   3,4-Dihydroxyphenylacetaldehyde [extracellular space] <-> 3,4-Dihydroxyphenylacetaldehyde [periplasm]
   Genes: k141_101_9 or k141_121_21 or k141_81_5 or k141_9_166

11. 3AMP transport via diffusion (extracellular to periplasm)
   3 AMP [extracellular space] <-> 3 AMP [periplasm]
   Genes: k141_101_9 or k141_121_21 or k141_81_5 or k141_9_166

12. 3CMP transport via diffusion (extracellular to periplasm)
   3 CMP [extracellular space] <-> 3 CMP [periplasm]
   Genes: k141_101_9 or k141_121_21 or k141_81_5 or k141_9_166

13. 3GMP transport via diffusion (extracellular to periplasm)
   Guanosine 3 phosphate [extracellular space] <-> Guanosine 3 phosphate [periplasm]
   Genes: k141_101_9 or k141_121_21 or k141_81_5 or k141_9_166

14. LalaDgluMdap (tripeptide) transport via diffusion (extracellular to periplasm)
   L-alanine-D-glutamate-meso-2,6-diaminoheptanedioate [extracellular space] <-> L-alanine-D-glutamate-meso-2,6-diaminoheptanedioate [periplasm]
   Genes: k141_101_9 or k141_121_21 or k141_81_5 or k141_9_166

15. 3 Phospho D glycerate transport via diffusion extracellular to periplasm
   3-Phospho-D-glycerate [extracellular space] <-> 3-Phospho-D-glycerate [periplasm]
   Genes: k141_101_9 or k141_121_21 or k141_81_5 or k141_9_166

16. 3UMP transport via diffusion (extracellular to periplasm)
   3 UMP [extracellular space] <-> 3 UMP [periplasm]
   Genes: k141_101_9 or k141_121_21 or k141_81_5 or k141_9_166

17. 3 hydroxyphenylacetic acid transport via diffusion extracellular to periplasm
   3 Hydroxyphenylacetic acid C8H8O3 [extracellular space] <-> 3 Hydroxyphenylacetic acid C8H8O3 [periplasm]
   Genes: k141_101_9 or k141_121_21 or k141_81_5 or k141_9_166

18. 4-hydroxyphenylacetaldehyde transport via diffusion (extracellular to periplasm)
   4-Hydroxyphenylacetaldehyde [extracellular space] <-> 4-Hydroxyphenylacetaldehyde [periplasm]
   Genes: k141_101_9 or k141_121_21 or k141_81_5 or k141_9_166

19. LalaDgluMdapDala (pentapeptide) transport via diffusion (extracellular to periplasm)
   L-alanine-D-glutamate-meso-2,6-diaminoheptanedioate-D-alanine [extracellular space] <-> L-alanine-D-glutamate-meso-2,6-diaminoheptanedioate-D-alanine [periplasm]
   Genes: k141_101_9 or k141_121_21 or k141_81_5 or k141_9_166

20. 4 hydroxyphenylacetate transport via diffusion extracellular to periplasm
   4 Hydroxyphenylacetic acid C8H8O3 [extracellular space] <-> 4 Hydroxyphenylacetic acid C8H8O3 [periplasm]
   Genes: k141_101_9 or k141_121_21 or k141_81_5 or k141_9_166

21. 5-Dehydro-D-gluconate transport via diffusion (extracellular to periplasm)
   5-Dehydro-D-gluconate [extracellular space] <-> 5-Dehydro-D-gluconate [periplasm]
   Genes: k141_101_9 or k141_121_21 or k141_81_5 or k141_9_166

22. 5-Methylthio-D-ribose transport via proton diffusion (extracellular to periplasm)
   5-Methylthio-D-ribose [extracellular space] <-> 5-Methylthio-D-ribose [periplasm]
   Genes: k141_101_9 or k141_121_21 or k141_81_5 or k141_9_166

23. 4-aminobutyrate transport via diffusion (extracellular to periplasm)
   4-Aminobutanoate [extracellular space] <-> 4-Aminobutanoate [periplasm]
   Genes: k141_101_9 or k141_121_21 or k141_81_5 or k141_9_166

24. Acetoacetate transport via diffusion (extracellular to periplasm)
   Acetoacetate [extracellular space] <-> Acetoacetate [periplasm]
   Genes: k141_101_9 or k141_121_21 or k141_81_5 or k141_9_166

25. Acetaldehyde transport via diffusion (extracellular to periplasm)
   Acetaldehyde [extracellular space] <-> Acetaldehyde [periplasm]
   Genes: k141_101_9 or k141_121_21 or k141_81_5 or k141_9_166

26. N-acetyl-D-galactosamine 1-phosphate transport via diffusion (extracellular to periplasm)
   N-Acetyl-D-galactosamine 1-phosphate [extracellular space] <-> N-Acetyl-D-galactosamine 1-phosphate [periplasm]
   Genes: k141_101_9 or k141_121_21 or k141_81_5 or k141_9_166

27. N-acetyl-D-galactosamine transport via diffusion (extracellular to periplasm)
   N-Acetyl-D-galactosamine [extracellular space] <-> N-Acetyl-D-galactosamine [periplasm]
   Genes: k141_101_9 or k141_121_21 or k141_81_5 or k141_9_166

28. N-acetyl-D-glucosamine 1-phosphate transport via diffusion (extracellular to periplasm)
   N-Acetyl-D-glucosamine 1-phosphate [extracellular space] <-> N-Acetyl-D-glucosamine 1-phosphate [periplasm]
   Genes: k141_101_9 or k141_121_21 or k141_81_5 or k141_9_166

29. N-Acetyl-D-glucosamine transport via diffusion (extracellular to periplasm)
   N-Acetyl-D-glucosamine [extracellular space] <-> N-Acetyl-D-glucosamine [periplasm]
   Genes: k141_101_9 or k141_121_21 or k141_81_5 or k141_9_166

30. N-acetyl-D-mannosamine transport via diffusion (extracellular to periplasm)
   N-Acetyl-D-mannosamine [extracellular space] <-> N-Acetyl-D-mannosamine [periplasm]
   Genes: k141_101_9 or k141_121_21 or k141_81_5 or k141_9_166

31. N-acetylmuramate transport via diffusion (extracellular to periplasm)
   N-Acetylmuramate [extracellular space] -> N-Acetylmuramate [periplasm]
   Genes: k141_101_9 or k141_121_21 or k141_81_5 or k141_9_166

32. Cisaconitat transport via diffusion extracellular to periplasm
   Cis-Aconitate [extracellular space] <-> Cis-Aconitate [periplasm]
   Genes: k141_101_9 or k141_121_21 or k141_81_5 or k141_9_166

33. O-Acetyl-L-serine transport via diffusion (extracellular to periplasm)
   O-Acetyl-L-serine [extracellular space] <-> O-Acetyl-L-serine [periplasm]
   Genes: k141_101_9 or k141_121_21 or k141_81_5 or k141_9_166

34. Acetate transport via diffusion (extracellular to periplasm)
   Acetate [extracellular space] <-> Acetate [periplasm]
   Genes: k141_101_9 or k141_121_21 or k141_81_5 or k141_9_166

35. Adenine transport via diffusion (extracellular to periplasm)
   Adenine [extracellular space] <-> Adenine [periplasm]
   Genes: k141_101_9 or k141_121_21 or k141_81_5 or k141_9_166

36. AEP transport via diffusion extracellular to periplasm
   2-Aminoethylphosphonate [extracellular space] <-> 2-Aminoethylphosphonate [periplasm]
   Genes: k141_101_9 or k141_121_21 or k141_81_5 or k141_9_166

37. Agmatine transport via diffusion (extracellular to periplasm)
   Agmatine [extracellular space] <-> Agmatine [periplasm]
   Genes: k141_101_9 or k141_121_21 or k141_81_5 or k141_9_166

38. Aminoimidazole riboside transport via diffusion extracellular to periplasm
   Aminoimidazole-riboside [extracellular space] <-> Aminoimidazole-riboside [periplasm]
   Genes: k141_101_9 or k141_121_21 or k141_81_5 or k141_9_166

39. Alpha-ketoglutarate transport via diffusion (extracellular to periplasm)
   2-Oxoglutarate [extracellular space] <-> 2-Oxoglutarate [periplasm]
   Genes: k141_101_9 or k141_121_21 or k141_81_5 or k141_9_166

40. D-alanyl-D-alanine (DalaDala) transport via diffusion (extracellular to periplasm)
   D-Alanyl-D-alanine [extracellular space] <-> D-Alanyl-D-alanine [periplasm]
   Genes: k141_101_9 or k141_121_21 or k141_81_5 or k141_9_166

41. L-alanine transport via diffusion (extracellular to periplasm)
   L-Alanine [extracellular space] <-> L-Alanine [periplasm]
   Genes: k141_101_9 or k141_121_21 or k141_81_5 or k141_9_166

42. Allantoin transport via diffusion (extracellular to periplasm)
   Allantoin [extracellular space] <-> Allantoin [periplasm]
   Genes: k141_101_9 or k141_121_21 or k141_81_5 or k141_9_166

43. Allose transport via diffusion (extracellular to periplasm)
   D-Allose [extracellular space] <-> D-Allose [periplasm]
   Genes: k141_101_9 or k141_121_21 or k141_81_5 or k141_9_166

44. AMP transport via diffusion (extracellular to periplasm)
   AMP [extracellular space] <-> AMP [periplasm]
   Genes: k141_101_9 or k141_121_21 or k141_81_5 or k141_9_166

45. GlcNAc-anhMurNAc transport via diffusion (extracellular to periplasm)
   N-Acetyl-D-glucosamine(anhydrous)N-Acetylmuramic acid [extracellular space] <-> N-Acetyl-D-glucosamine(anhydrous)N-Acetylmuramic acid [periplasm]
   Genes: k141_101_9 or k141_121_21 or k141_81_5 or k141_9_166

46. Arbutin transport via diffusion (extracellular to periplasm)
   Arbutin [extracellular space] -> Arbutin [periplasm]
   Genes: k141_101_9 or k141_121_21 or k141_81_5 or k141_9_166

47. L-arabinose transport via diffusion (extracellular to periplasm)
   L-Arabinose [extracellular space] <-> L-Arabinose [periplasm]
   Genes: k141_101_9 or k141_121_21 or k141_81_5 or k141_9_166

48. L-arginine transport via diffusion (extracellular to periplasm)
   L-Arginine [extracellular space] <-> L-Arginine [periplasm]
   Genes: k141_101_9 or k141_121_21 or k141_81_5 or k141_9_166

49. L-ascorbate transport via diffusion (extracellular to periplasm)
   L-Ascorbate [extracellular space] <-> L-Ascorbate [periplasm]
   Genes: k141_101_9 or k141_121_21 or k141_81_5 or k141_9_166

50. L-asparagine transport via diffusion (extracellular to periplasm)
   L-Asparagine [extracellular space] <-> L-Asparagine [periplasm]
   Genes: k141_101_9 or k141_121_21 or k141_81_5 or k141_9_166

51. Arsenite transport via diffusion (extracellular to periplasm)
   Arsenite [extracellular space] <-> Arsenite [periplasm]
   Genes: k141_101_9 or k141_121_21 or k141_81_5 or k141_9_166

52. L-aspartate transport via diffusion (extracellular to periplasm)
   L-Aspartate [extracellular space] <-> L-Aspartate [periplasm]
   Genes: k141_101_9 or k141_121_21 or k141_81_5 or k141_9_166

53. Beta-alanine transport via diffusion (extracellular to periplasm)
   Beta-Alanine [extracellular space] <-> Beta-Alanine [periplasm]
   Genes: k141_101_9 or k141_121_21 or k141_81_5 or k141_9_166

54. Butanesulfonate transport via diffusion (extracellular to periplasm)
   Butanesulfonate [extracellular space] <-> Butanesulfonate [periplasm]
   Genes: k141_101_9 or k141_121_21 or k141_81_5 or k141_9_166

55. Butyrate transport via diffusion (extracellular to periplasm)
   Butyrate (n-C4:0) [extracellular space] <-> Butyrate (n-C4:0) [periplasm]
   Genes: k141_101_9 or k141_121_21 or k141_81_5 or k141_9_166

56. Calcium (Ca+2) transport via diffusion (extracellular to periplasm), EC 3.6.3.8
   Calcium [extracellular space] <-> Calcium [periplasm]
   Genes: k141_101_9 or k141_121_21 or k141_81_5 or k141_9_166

57. Cadmium (Cd+2) transport via diffusion (extracellular to periplasm)
   Cadmium [extracellular space] <-> Cadmium [periplasm]
   Genes: k141_101_9 or k141_121_21 or k141_81_5 or k141_9_166

58. L-Cysteinylglycine transport via diffusion (extracellular to periplasm)
   Cys Gly [extracellular space] <-> Cys Gly [periplasm]
   Genes: k141_101_9 or k141_121_21 or k141_81_5 or k141_9_166

59. Choline transport via diffusion (extracellular to periplasm)
   Choline [extracellular space] <-> Choline [periplasm]
   Genes: k141_101_9 or k141_121_21 or k141_81_5 or k141_9_166

60. Chitobiose transport via diffusion (extracellular to periplasm)
   N,N'-diacetylchitobiose [extracellular space] <-> N,N'-diacetylchitobiose [periplasm]
   Genes: k141_101_9 or k141_121_21 or k141_176_104 or k141_81_5 or k141_9_166

61. Citrate transport via diffusion (extracellular to periplasm)
   Citrate [extracellular space] <-> Citrate [periplasm]
   Genes: k141_101_9 or k141_121_21 or k141_81_5 or k141_9_166

62. Cellobiose transport transport via diffusion extracellular to periplasm
   Cellobiose [extracellular space] <-> Cellobiose [periplasm]
   Genes: k141_101_9 or k141_121_21 or k141_81_5 or k141_9_166

63. Chloride (Cl-1) transport via diffusion (extracellular to periplasm)
   Chloride [extracellular space] <-> Chloride [periplasm]
   Genes: k141_101_9 or k141_121_21 or k141_81_5 or k141_9_166

64. CMP transport via diffusion (extracellular to periplasm)
   CMP [extracellular space] <-> CMP [periplasm]
   Genes: k141_101_9 or k141_121_21 or k141_81_5 or k141_9_166

65. Chloramphenicol transport via diffusion (extracellular to periplasm)
   Chloramphenicol [extracellular space] <-> Chloramphenicol [periplasm]
   Genes: k141_101_9 or k141_121_21 or k141_81_5 or k141_9_166

66. CO2 transport via diffusion (extracellular to periplasm)
   CO2 [extracellular space] <-> CO2 [periplasm]
   Genes: k141_101_9 or k141_121_21 or k141_81_5 or k141_9_166 (can also be spontaneous)

67. Cobalt (Co+2) transport via diffusion (extracellular to periplasm)
   Co2+ [extracellular space] <-> Co2+ [periplasm]
   Genes: k141_101_9 or k141_121_21 or k141_81_5 or k141_9_166

68. L-carnitine transport via diffusion (extracellular to periplasm)
   L-Carnitine [extracellular space] <-> L-Carnitine [periplasm]
   Genes: k141_101_9 or k141_121_21 or k141_81_5 or k141_9_166

69. Cytosine transport via diffusion (extracellular to periplasm)
   Cytosine [extracellular space] <-> Cytosine [periplasm]
   Genes: k141_101_9 or k141_121_21 or k141_81_5 or k141_9_166

70. Copper (Cu+2) transport via diffusion (extracellular to periplasm)
   Copper [extracellular space] <-> Copper [periplasm]
   Genes: k141_101_9 or k141_121_21 or k141_81_5 or k141_9_166

71. Copper (Cu+1) transport via diffusion (extracellular to periplasm)
   Cu+ [extracellular space] <-> Cu+ [periplasm]
   Genes: k141_101_9 or k141_121_21 or k141_81_5 or k141_9_166

72. Cyanide transport via diffusion (extracellular to periplasm)
   Hydrogen cyanide [extracellular space] <-> Hydrogen cyanide [periplasm]
   Genes: k141_101_9 or k141_121_21 or k141_81_5 or k141_9_166

73. Cyanate transport via diffusion (extracellular to periplasm)
   Cyanate [extracellular space] <-> Cyanate [periplasm]
   Genes: k141_101_9 or k141_121_21 or k141_81_5 or k141_9_166

74. D-cysteine transport via diffusion (extracellular to periplasm)
   D-Cysteine [extracellular space] <-> D-Cysteine [periplasm]
   Genes: k141_101_9 or k141_121_21 or k141_81_5 or k141_9_166

75. L-cysteine transport via diffusion (extracellular to periplasm)
   L-Cysteine [extracellular space] <-> L-Cysteine [periplasm]
   Genes: k141_101_9 or k141_121_21 or k141_81_5 or k141_9_166

76. Cytidine transport via diffusion (extracellular to periplasm)
   Cytidine [extracellular space] <-> Cytidine [periplasm]
   Genes: k141_101_9 or k141_121_21 or k141_81_5 or k141_9_166

77. D-Alanine transport via diffusion (extracellular to periplasm)
   D-Alanine [extracellular space] <-> D-Alanine [periplasm]
   Genes: k141_101_9 or k141_121_21 or k141_81_5 or k141_9_166

78. DAMP transport via diffusion (extracellular to periplasm)
   DAMP [extracellular space] <-> DAMP [periplasm]
   Genes: k141_101_9 or k141_121_21 or k141_81_5 or k141_9_166

79. 1,5-Diaminopentane transport via diffusion (extracellular to periplasm)
   1,5-Diaminopentane [extracellular space] <-> 1,5-Diaminopentane [periplasm]
   Genes: k141_101_9 or k141_121_21 or k141_81_5 or k141_9_166

80. D-arabinose transport via diffusion (extracellular to periplasm)
   D Arabinose [extracellular space] <-> D Arabinose [periplasm]
   Genes: k141_101_9 or k141_121_21 or k141_81_5 or k141_9_166

81. Decanoate transport via diffusion (extracellular to periplasm)
   Decanoate (n-C10:0) [extracellular space] <-> Decanoate (n-C10:0) [periplasm]
   Genes: k141_101_9 or k141_121_21 or k141_81_5 or k141_9_166

82. DCMP transport via diffusion (extracellular to periplasm)
   DCMP [extracellular space] <-> DCMP [periplasm]
   Genes: k141_101_9 or k141_121_21 or k141_81_5 or k141_9_166

83. 2-dehydro-3-deoxy-D-gluconate transport via diffusion (extracellular to periplasm)
   2-Dehydro-3-deoxy-D-gluconate [extracellular space] <-> 2-Dehydro-3-deoxy-D-gluconate [periplasm]
   Genes: k141_101_9 or k141_121_21 or k141_81_5 or k141_9_166

84. DGMP transport via diffusion (extracellular to periplasm)
   DGMP [extracellular space] <-> DGMP [periplasm]
   Genes: k141_101_9 or k141_121_21 or k141_81_5 or k141_9_166

85. Deoxyguanosine transport via diffusion (extracellular to periplasm)
   Deoxyguanosine [extracellular space] <-> Deoxyguanosine [periplasm]
   Genes: k141_101_9 or k141_121_21 or k141_81_5 or k141_9_166

86. Dihydroxyacetone transport via diffusion (extracellular to periplasm)
   Dihydroxyacetone [extracellular space] <-> Dihydroxyacetone [periplasm]
   Genes: k141_101_9 or k141_121_21 or k141_81_5 or k141_9_166

87. DIMP transport via diffusion (extracellular to periplasm)
   DIMP C10H12N4O7P [extracellular space] <-> DIMP C10H12N4O7P [periplasm]
   Genes: k141_101_9 or k141_121_21 or k141_81_5 or k141_9_166

88. Deoxyinosine transport via diffusion (extracellular to periplasm)
   Deoxyinosine [extracellular space] <-> Deoxyinosine [periplasm]
   Genes: k141_101_9 or k141_121_21 or k141_81_5 or k141_9_166

89. Dimethyl sulfoxide transport via diffusion (extracellular to periplasm)
   Dimethyl sulfoxide [extracellular space] <-> Dimethyl sulfoxide [periplasm]
   Genes: k141_101_9 or k141_121_21 or k141_81_5 or k141_9_166

90. Dimethyl sulfide transport via diffusion (extracellular to periplasm)
   Dimethyl sulfide [extracellular space] <-> Dimethyl sulfide [periplasm]
   Genes: k141_101_9 or k141_121_21 or k141_81_5 or k141_9_166

91. Dopamine transport via diffusion (extracellular to periplasm)
   Dopamine [extracellular space] <-> Dopamine [periplasm]
   Genes: k141_101_9 or k141_121_21 or k141_81_5 or k141_9_166

92. Doxorubicin transport via diffusion (extracellular to periplasm)
   Doxorubicin [extracellular space] <-> Doxorubicin [periplasm]
   Genes: k141_101_9 or k141_121_21 or k141_81_5 or k141_9_166

93. Deoxyribose transport via diffusion extracellular to periplasm
   Deoxyribose [extracellular space] <-> Deoxyribose [periplasm]
   Genes: k141_101_9 or k141_121_21 or k141_81_5 or k141_9_166

94. D-serine transport via diffusion (extracellular to periplasm)
   D-Serine [extracellular space] <-> D-Serine [periplasm]
   Genes: k141_101_9 or k141_121_21 or k141_81_5 or k141_9_166

95. DTMP transport via diffusion (extracellular to periplasm)
   DTMP [extracellular space] <-> DTMP [periplasm]
   Genes: k141_101_9 or k141_121_21 or k141_81_5 or k141_9_166

96. DUMP transport via diffusion (extracellular to periplasm)
   DUMP [extracellular space] <-> DUMP [periplasm]
   Genes: k141_101_9 or k141_121_21 or k141_81_5 or k141_9_166

97. D-lactate transport via diffusion (extracellular to periplasm)
   D-Lactate [extracellular space] <-> D-Lactate [periplasm]
   Genes: k141_101_9 or k141_121_21 or k141_81_5 or k141_9_166

98. Ethanolamine transport via diffusion (extracellular)
   Ethanolamine [extracellular space] <-> Ethanolamine [periplasm]
   Genes: k141_101_9 or k141_121_21 or k141_81_5 or k141_9_166

99. Ethanesulfonate transport via diffusion (extracellular to periplasm)
   Ethanesulfonate [extracellular space] <-> Ethanesulfonate [periplasm]
   Genes: k141_101_9 or k141_121_21 or k141_81_5 or k141_9_166

100. Ethanol transport via diffusion (extracellular to periplasm)
   Ethanol [extracellular space] <-> Ethanol [periplasm]
   Genes: k141_101_9 or k141_121_21 or k141_81_5 or k141_9_166

101. Fructose 6-phosphate transport via diffusion (extracellular to periplasm)
   D-Fructose 6-phosphate [extracellular space] <-> D-Fructose 6-phosphate [periplasm]
   Genes: k141_101_9 or k141_121_21 or k141_81_5 or k141_9_166

102. Formaldehyde transport via diffusion (extracellular to periplasm)
   Formaldehyde [extracellular space] <-> Formaldehyde [periplasm]
   Genes: k141_101_9 or k141_121_21 or k141_81_5 or k141_9_166

103. Iron (II) transport via diffusion (extracellular to periplasm)
   Fe2+ [extracellular space] <-> Fe2+ [periplasm]
   Genes: k141_101_9 or k141_121_21 or k141_68_80 or k141_81_5 or k141_9_166

104. Iron (III) transport via diffusion (extracellular to periplasm)
   Iron (Fe3+) [extracellular space] <-> Iron (Fe3+) [periplasm]
   Genes: k141_101_9 or k141_121_21 or k141_81_5 or k141_9_166

105. Formamide transport via diffusion extracellular to periplasm
   Formamide [extracellular space] <-> Formamide [periplasm]
   Genes: k141_101_9 or k141_121_21 or k141_81_5 or k141_9_166

106. Formate transport via diffusion (extracellular to periplasm)
   Formate [extracellular space] <-> Formate [periplasm]
   Genes: k141_101_9 or k141_121_21 or k141_81_5 or k141_9_166

107. D-fructuronate transport via diffusion (extracellular)
   D-Fructuronate [extracellular space] <-> D-Fructuronate [periplasm]
   Genes: k141_101_9 or k141_121_21 or k141_81_5 or k141_9_166

108. D-fructose transport via diffusion (extracellular to periplasm)
   D-Fructose [extracellular space] <-> D-Fructose [periplasm]
   Genes: k141_101_9 or k141_121_21 or k141_81_5 or k141_9_166

109. L-fucose transport via diffusion (extracellular to periplasm)
   L-Fucose [extracellular space] <-> L-Fucose [periplasm]
   Genes: k141_101_9 or k141_121_21 or k141_81_5 or k141_9_166

110. Fumarate transport via diffusion (extracellular to periplasm)
   Fumarate [extracellular space] <-> Fumarate [periplasm]
   Genes: k141_101_9 or k141_121_21 or k141_81_5 or k141_9_166

111. Fusidic acid transport via diffusion (extracellular to periplasm)
   Fusidic acid [extracellular space] <-> Fusidic acid [periplasm]
   Genes: k141_101_9 or k141_121_21 or k141_81_5 or k141_9_166

112. D-glucose 1-phosphate transport via diffusion
   D-Glucose 1-phosphate [extracellular space] <-> D-Glucose 1-phosphate [periplasm]
   Genes: k141_101_9 or k141_121_21 or k141_81_5 or k141_9_166

113. Glycero-3-phosphocholine transport via diffusion (extracellular to periplasm)
   Sn-Glycero-3-phosphocholine [extracellular space] <-> Sn-Glycero-3-phosphocholine [periplasm]
   Genes: k141_101_9 or k141_121_21 or k141_81_5 or k141_9_166

114. Glycero-3-phosphoethanolamine transport via diffusion (extracellular to periplasm)
   Sn-Glycero-3-phosphoethanolamine [extracellular space] <-> Sn-Glycero-3-phosphoethanolamine [periplasm]
   Genes: k141_101_9 or k141_121_21 or k141_81_5 or k141_9_166

115. Glycerophoglycerol transport via diffusion (extracellular to periplasm)
   Glycerophosphoglycerol [extracellular space] <-> Glycerophosphoglycerol [periplasm]
   Genes: k141_101_9 or k141_121_21 or k141_81_5 or k141_9_166

116. Glycero-3-phospho-1-inositol transport via diffusion (extracellular to periplasm)
   Sn-Glycero-3-phospho-1-inositol [extracellular space] <-> Sn-Glycero-3-phospho-1-inositol [periplasm]
   Genes: k141_101_9 or k141_121_21 or k141_81_5 or k141_9_166

117. Glycerophosphserine transport via diffusion (extracellular to periplasm)
   Glycerophosphoserine [extracellular space] <-> Glycerophosphoserine [periplasm]
   Genes: k141_101_9 or k141_121_21 or k141_81_5 or k141_9_166

118. Glucose 6-phosphate transport via diffusion (extracellular to periplasm)
   D-Glucose 6-phosphate [extracellular space] <-> D-Glucose 6-phosphate [periplasm]
   Genes: k141_101_9 or k141_121_21 or k141_81_5 or k141_9_166

119. D-galactose 1-phosphate transport via diffusion (extracellular to periplasm)
   Alpha-D-Galactose 1-phosphate [extracellular space] <-> Alpha-D-Galactose 1-phosphate [periplasm]
   Genes: k141_101_9 or k141_121_21 or k141_81_5 or k141_9_166

120. D Galactosamine transport transport via diffusion extracellular to periplasm
   D Galactosamine C6H13NO5 [extracellular space] <-> D Galactosamine C6H13NO5 [periplasm]
   Genes: k141_101_9 or k141_121_21 or k141_81_5 or k141_9_166

121. Beta D-galactose transport via diffusion (extracellular to periplasm)
   Beta D-Galactose [extracellular space] <-> Beta D-Galactose [periplasm]
   Genes: k141_101_9 or k141_121_21 or k141_81_5 or k141_9_166

122. L-galactonate transport via diffusion (extracellular to periplasm)
   L-Galactonate [extracellular space] <-> L-Galactonate [periplasm]
   Genes: k141_101_9 or k141_121_21 or k141_81_5 or k141_9_166

123. D-galactonate transport via diffusion (extracellular to periplasm)
   D-Galactonate [extracellular space] <-> D-Galactonate [periplasm]
   Genes: k141_101_9 or k141_121_21 or k141_81_5 or k141_9_166

124. D-galactarte transport via diffusion (extracellular to periplasm)
   D-Galactarate [extracellular space] <-> D-Galactarate [periplasm]
   Genes: k141_101_9 or k141_121_21 or k141_81_5 or k141_9_166

125. Galactitol transport via diffusion (extracellular to periplasm)
   Galactitol [extracellular space] <-> Galactitol [periplasm]
   Genes: k141_101_9 or k141_121_21 or k141_81_5 or k141_9_166

126. D-galacturonate transport via diffusion (extracellular to periplasm)
   D-Galacturonate [extracellular space] <-> D-Galacturonate [periplasm]
   Genes: k141_101_9 or k141_121_21 or k141_81_5 or k141_9_166

127. D-galactose transport via diffusion (extracellular to periplasm)
   D-Galactose [extracellular space] <-> D-Galactose [periplasm]
   Genes: k141_101_9 or k141_121_21 or k141_81_5 or k141_9_166

128. D-glucosamine 6-phosphate transport via diffusion (extracellular to periplasm)
   D-Glucosamine 6-phosphate [extracellular space] <-> D-Glucosamine 6-phosphate [periplasm]
   Genes: k141_101_9 or k141_121_21 or k141_81_5 or k141_9_166

129. D-glucosamine transport via diffusion (extracellular to periplasm)
   D-Glucosamine [extracellular space] <-> D-Glucosamine [periplasm]
   Genes: k141_101_9 or k141_121_21 or k141_81_5 or k141_9_166

130. Gamma-butyrobetaine transport via diffusion (extracellular to periplasm)
   Gamma-butyrobetaine [extracellular space] <-> Gamma-butyrobetaine [periplasm]
   Genes: k141_101_9 or k141_121_21 or k141_81_5 or k141_9_166

131. GDP transport via diffusion (extracellular to periplasm)
   GDP [extracellular space] <-> GDP [periplasm]
   Genes: k141_101_9 or k141_121_21 or k141_81_5 or k141_9_166

132. D-gluconate transport via diffusion (extracellular to periplasm)
   D-Gluconate [extracellular space] <-> D-Gluconate [periplasm]
   Genes: k141_101_9 or k141_121_21 or k141_81_5 or k141_9_166

133. D-glucarate transport via diffusion (extracellular to periplasm)
   D-Glucarate [extracellular space] <-> D-Glucarate [periplasm]
   Genes: k141_101_9 or k141_121_21 or k141_81_5 or k141_9_166

134. D-glucuronate 1-phosphate transport via diffusion (extracellular to periplasm)
   D-Glucuronate 1-phosphate [extracellular space] <-> D-Glucuronate 1-phosphate [periplasm]
   Genes: k141_101_9 or k141_121_21 or k141_81_5 or k141_9_166

135. D-glucuronat transport via diffusion (extracellular to periplasm)
   D-Glucuronate [extracellular space] <-> D-Glucuronate [periplasm]
   Genes: k141_101_9 or k141_121_21 or k141_81_5 or k141_9_166

136. Glucose transport via diffusion (extracellular to periplasm)
   D-Glucose [extracellular space] <-> D-Glucose [periplasm]
   Genes: k141_101_9 or k141_121_21 or k141_81_5 or k141_9_166

137. L-glutamine transport via diffusion (extracellular to periplasm)
   L-Glutamine [extracellular space] <-> L-Glutamine [periplasm]
   Genes: k141_101_9 or k141_121_21 or k141_81_5 or k141_9_166

138. L-glutamate transport via diffusion (extracellular to periplasm)
   L-Glutamate [extracellular space] <-> L-Glutamate [periplasm]
   Genes: k141_101_9 or k141_121_21 or k141_81_5 or k141_9_166

Subsystem: Transport, Outer Membrane Porin